# Cardiolipin Biosynthesis CL(i-13:0/i-18:0/i-24:0/i-24:0) (SMP0059177, PW060116)

Organism: Homo sapiens
Category: Disease

## Reactions
1. NADH + Dihydroxyacetone phosphate + Hydrogen Ion => NAD + Glycerol 3-phosphate; catalyst: Glycerol-3-phosphate dehydrogenase [NAD(+)], cytoplasmic (GPD1)
2. Isotridecanoyl-CoA + Glycerol 3-phosphate => Coenzyme A + LPA(i-13:0/0:0); catalyst: Glycerol-3-phosphate acyltransferase 1, mitochondrial (GPAM)
3. LPA(i-13:0/0:0) + Isooctadecanoyl-CoA => Coenzyme A + PA(i-13:0/i-18:0); catalyst: 1-acyl-sn-glycerol-3-phosphate acyltransferase epsilon (AGPAT5)
4. Cytidine triphosphate + PA(i-13:0/i-18:0) => CDP-DG(i-13:0/i-18:0) + Pyrophosphate; catalyst: Phosphatidate cytidylyltransferase 2 (CDS2); EC 2.7.7.41
5. CDP-DG(i-13:0/i-18:0) + Glycerol 3-phosphate => Cytidine monophosphate + PGP(i-13:0/i-18:0); catalyst: CDP-diacylglycerol--glycerol-3-phosphate 3-phosphatidyltransferase, mitochondrial (PGS1); EC 2.7.8.5
6. PGP(i-13:0/i-18:0) + Water => PG(i-13:0/i-18:0) + Phosphate; catalyst: Phosphatidylglycerophosphatase and protein-tyrosine phosphatase 1 (PTPMT1)
7. PG(i-13:0/i-18:0) + CDP-DG(i-24:0/i-24:0) => Cytidine monophosphate + CL(i-13:0/i-18:0/i-24:0/i-24:0); catalyst: Cardiolipin synthase (CRLS1)

## Linked pathways
Glycolysis via Dihydroxyacetone phosphate

## Proteins
Phosphatidate cytidylyltransferase 2 (CDS2, O95674); Cardiolipin synthase (CRLS1, Q9UJA2); CDP-diacylglycerol--glycerol-3-phosphate 3-phosphatidyltransferase, mitochondrial (PGS1, Q32NB8); Glycerol-3-phosphate acyltransferase 1, mitochondrial (GPAM, Q9HCL2); Glycerol-3-phosphate dehydrogenase [NAD(+)], cytoplasmic (GPD1, P21695); Phosphatidylglycerophosphatase and protein-tyrosine phosphatase 1 (PTPMT1, Q8WUK0); 1-acyl-sn-glycerol-3-phosphate acyltransferase epsilon (AGPAT5, Q9NUQ2)

## Metabolites
CDP-DG(i-13:0/i-18:0); CDP-DG(i-24:0/i-24:0); CL(i-13:0/i-18:0/i-24:0/i-24:0); Coenzyme A; Cytidine monophosphate; Cytidine triphosphate; Dihydroxyacetone phosphate; Glycerol 3-phosphate; Hydrogen Ion; Isooctadecanoyl-CoA; Isotridecanoyl-CoA; LPA(i-13:0/0:0); NAD; NADH; PA(i-13:0/i-18:0); PG(i-13:0/i-18:0); PGP(i-13:0/i-18:0); Phosphate; Pyrophosphate; Water

## Description
Cardiolipin (CL) is an important component of the inner mitochondrial membrane where it constitutes about 20% of the total lipid composition. It is essential for the optimal function of numerous enzymes that are involved in mitochondrial energy metabolism. (Wikipedia) Cardiolipin biosynthesis occurs mainly in the mitochondria, but there also exists an alternative synthesis route for CDP-diacylglycerol that takes place in the endoplasmic reticulum. This second route may supplement this pathway. All membrane-localized enzymes are coloured dark green in the image. First, dihydroxyacetone phosphate (or glycerone phosphate) from glycolysis is used by the cytosolic enzyme glycerol-3-phosphate dehydrogenase [NAD(+)] to synthesize sn-glycerol 3-phosphate. Second, the mitochondrial outer membrane enzyme glycerol-3-phosphate acyltransferase esterifies an acyl-group to the sn-1 position of sn-glycerol 3-phosphate to form 1-acyl-sn-glycerol 3-phosphate (lysophosphatidic acid or LPA). Third, the enzyme 1-acyl-sn-glycerol-3-phosphate acyltransferase converts LPA into phosphatidic acid (PA or 1,2-diacyl-sn-glycerol 3-phosphate) by esterifying an acyl-group to the sn-2 position of the glycerol backbone. PA is then transferred to the inner mitochondrial membrane to continue cardiolipin synthesis. Fourth, magnesium-dependent phosphatidate cytidylyltransferase catalyzes the conversion of PA into CDP-diacylglycerol. Fifth, CDP-diacylglycerol--glycerol-3-phosphate 3-phosphatidyltransferase synthesizes phosphatidylglycerophosphate (PGP). Sixth, phosphatidylglycerophosphatase and protein-tyrosine phosphatase dephosphorylates PGP to form phosphatidylglycerol (PG). Last, cardiolipin synthase catalyzes the synthesis of cardiolipin by transferring a phosphatidyl group from a second CDP-diacylglycerol to PG. It requires a divalent metal cation cofactor. Newly synthesized cardiolipins undergo remodeling, a process carried out by the enzyme tafazzin. A mutated tafazzin gene disrupts this post-synthetic remodeling and causes Barth syndrome (BTHS), an X-linked human disease (PMID: 16973164). BTHS patients seem to lack acyl specificity and consequently, many potential cardiolipin species can exist (PMID: 16226238).

## References
PMID 16678169, PMID 21173190, PMID 22409430, PMID 18238778, PMID 16460752, PMID 24549054, PMID 7772607, PMID 14702039, PMID 17974005